unknown_taxon_SEED_model (freiburgermsu/CommScores): Thiamine metabolism
Organism: an organism or community that the file does not name
13 reactions and 16 genes.
The model file names no subsystems; reactions are grouped by the subsystem or pathway that their identifiers have in BiGG, VMH, KEGG or MetaCyc, so a group may be only a fragment of its pathway.

1. glycine oxidase, EC 1.4.3.19
   Glycine -> 3 H+ + Iminoglycine  (cytosol)
   Genes: SF1_S9_assembly.RAST.CDS.646 or SF1_S9_assembly.RAST.CDS.646_mRNA

2. 1-Deoxy-D-xylulose-5-phosphate pyruvate-lyase (carboxylating), EC 2.2.1.7
   Pyruvate + H+ + Glyceraldehyde3-phosphate -> CO2 + 1-deoxy-D-xylulose5-phosphate  (cytosol)
   Genes: SF1_S9_assembly.RAST.CDS.2691 or SF1_S9_assembly.RAST.CDS.2691_mRNA

3. glycine oxidase, EC 1.4.3.19
   O2 + Glycine -> H2O2 + Iminoglycine  (cytosol)
   Genes: SF1_S9_assembly.RAST.CDS.646 or SF1_S9_assembly.RAST.CDS.646_mRNA

4. thiC gene name, EC 4.1.99.17
   S-Adenosyl-L-methionine + AIR -> Formate + L-Methionine + H+ + CO + 4-Amino-5-phosphomethyl-2-methylpyrimidine + 5'-Deoxyadenosine  (cytosol)
   Genes: SF1_S9_assembly.RAST.CDS.5248 or SF1_S9_assembly.RAST.CDS.5248_mRNA

5. ATP:4-amino-2-methyl-5-phosphomethylpyrimidine phosphotransferase, EC 2.7.4.7
   ATP + H+ + 4-Amino-5-phosphomethyl-2-methylpyrimidine -> ADP + 4-Amino-2-methyl-5-diphosphomethylpyrimidine  (cytosol)
   Genes: SF1_S9_assembly.RAST.CDS.2497 or SF1_S9_assembly.RAST.CDS.2497_mRNA

6. 2 methyl 4 amino 5 hydroxymethylpyrimidine diphosphate 4 methyl 5 2 phosphoethyl thiazole 2 methyl 4 aminopyridine 5 methenyltransferase, EC 2.5.1.3
   4-Methyl-5--2-phosphoethyl-thiazole + 4-Amino-2-methyl-5-diphosphomethylpyrimidine -> PPi + Thiamine phosphate  (cytosol)
   Genes: SF1_S9_assembly.RAST.CDS.5249 or SF1_S9_assembly.RAST.CDS.5249_mRNA

7. ATP:thiamin-phosphate phosphotransferase, EC 2.7.4.16
   ATP + H+ + Thiamine phosphate -> ADP + TPP  (cytosol)
   Genes: SF1_S9_assembly.RAST.CDS.2693 or SF1_S9_assembly.RAST.CDS.2693_mRNA

8. thiamin monophosphate phosphohydrolase, EC 3.1.3.-, 3.1.3.100, 3.1.3.2
   H2O + Thiamine phosphate -> Phosphate + Thiamin  (cytosol)
   Genes: SF1_S9_assembly.RAST.CDS.107

9. ATP:thiamine phosphotransferase, EC 2.7.1.89
   ATP + Thiamin -> ADP + H+ + Thiamine phosphate  (cytosol)
   Genes: SF1_S9_assembly.RAST.CDS.549

10. Thiamin hydrolase, EC 3.5.99.2
   H2O + Thiamin -> H+ + Toxopyrimidine + 4-Methyl-5--2-hydroxyethyl-thiazole  (cytosol)
   Genes: unknown gene

11. ATP:4-amino-5-hydroxymethyl-2-methylpyrimidine 5-phosphotransferase, EC 2.7.1.49
   ATP + Toxopyrimidine -> ADP + H+ + 4-Amino-5-phosphomethyl-2-methylpyrimidine  (cytosol)
   Genes: SF1_S9_assembly.RAST.CDS.2497 or SF1_S9_assembly.RAST.CDS.2497_mRNA

12. ATP:4-methyl-5-(2-hydroxyethyl)-thiazole 2-phosphotransferase, EC 2.7.1.50
   ATP + 4-Methyl-5--2-hydroxyethyl-thiazole -> ADP + H+ + 4-Methyl-5--2-phosphoethyl-thiazole  (cytosol)
   Genes: SF1_S9_assembly.RAST.CDS.2496 or SF1_S9_assembly.RAST.CDS.2496_mRNA

13. thiamine phosphate diphosphorylase, EC 2.5.1.3
   2 H+ + 4-Amino-2-methyl-5-diphosphomethylpyrimidine + 2-(2-Carboxy-4-methylthiazol-5-yl)ethyl phosphate -> CO2 + PPi + Thiamine phosphate  (cytosol)
   Genes: SF1_S9_assembly.RAST.CDS.5249 or SF1_S9_assembly.RAST.CDS.5249_mRNA